A KEGG organism pathway
Organism: Arcanobacterium wilhelmae (Prokaryotes > Bacteria > Actinomycetota > Arcanobacterium)
Projected from a reference pathway through KEGG orthologs, so not all of it need apply to this organism.

Reaction sequence 1
Step 1: L-Serine <=> O-Acetyl-L-serine. L-Serine + Acetyl-CoA <=> O-Acetyl-L-serine + CoA (R00586, EC 2.3.1.30). Catalysed by serine O-acetyltransferase: cysE (P8A24_06265).
Step 2: O-Acetyl-L-serine + Hydrogen sulfide <=> L-Cysteine. O-Acetyl-L-serine + Hydrogen sulfide <=> L-Cysteine + Acetate (R00897, EC 2.5.1.47). Catalysed by cysteine synthase: cysK (P8A24_06260).

Reaction sequence 2 (genes listed for only part of it)
Step 1: L-Glutamate <=> L-Glutamyl-tRNA(Glu). tRNA(Glu) + L-Glutamate + ATP <=> L-Glutamyl-tRNA(Glu) + Diphosphate + AMP (R05578, EC 6.1.1.17). Catalysed by glutamyl-tRNA synthetase: gltX (P8A24_03495), gluQRS (P8A24_07880).
Step 2: L-Glutamyl-tRNA(Glu) <=> (S)-4-Amino-5-oxopentanoate. Reaction R04109. No gene is listed for this step.
Step 3: (S)-4-Amino-5-oxopentanoate <=> 5-Aminolevulinate. 5-Aminolevulinate <=> (S)-4-Amino-5-oxopentanoate (R02272, EC 5.4.3.8). Catalysed by glutamate-1-semialdehyde 2,1-aminomutase: hemL (P8A24_00380).
Step 4: 5-Aminolevulinate <=> Porphobilinogen. 2 5-Aminolevulinate <=> Porphobilinogen + 2 H2O (R00036, EC 4.2.1.24). Catalysed by porphobilinogen synthase: hemB (P8A24_00375).
Step 5: Porphobilinogen <=> Hydroxymethylbilane. 4 Porphobilinogen + H2O <=> Hydroxymethylbilane + 4 Ammonia (R00084, EC 2.5.1.61). Catalysed by hydroxymethylbilane synthase: hemC (P8A24_00365).
Step 6: Hydroxymethylbilane <=> Uroporphyrinogen III. Hydroxymethylbilane <=> Uroporphyrinogen III + H2O (R03165, EC 4.2.1.75). Catalysed by uroporphyrinogen-III synthase: P8A24_00370.
Step 7: Uroporphyrinogen III <=> Coproporphyrinogen III. Uroporphyrinogen III <=> Coproporphyrinogen III + 4 CO2 (R03197, EC 4.1.1.37). Catalysed by uroporphyrinogen decarboxylase: hemE (P8A24_00355).
Step 8: Coproporphyrinogen III <=> Protoporphyrinogen IX. Reaction R03220 or R06895. No gene is listed for this step.
Step 9: Protoporphyrinogen IX <=> Protoporphyrin. Protoporphyrinogen IX + 3 Oxygen <=> Protoporphyrin + 3 Hydrogen peroxide (R03222, EC 1.3.3.4). Catalysed by protoporphyrinogen/coproporphyrinogen III oxidase: P8A24_00360.
Step 10: Protoporphyrin <=> Heme. Protoporphyrin + Fe2+ <=> Heme + 2 H+ (R00310, EC 4.98.1.1). Catalysed by protoporphyrin/coproporphyrin ferrochelatase: P8A24_00345.

Reaction sequence 3 (genes listed for only part of it)
Step 1: D-Glyceraldehyde 3-phosphate + Pyruvate <=> 1-Deoxy-D-xylulose 5-phosphate. Pyruvate + D-Glyceraldehyde 3-phosphate <=> 1-Deoxy-D-xylulose 5-phosphate + CO2 (R05636, EC 2.2.1.7). Catalysed by 1-deoxy-D-xylulose-5-phosphate synthase: dxs (P8A24_05110).
Step 2: 1-Deoxy-D-xylulose 5-phosphate <=> 2-C-Methyl-D-erythritol 4-phosphate. 2-C-Methyl-D-erythritol 4-phosphate + NADP+ <=> 1-Deoxy-D-xylulose 5-phosphate + NADPH + H+ (R05688, EC 1.1.1.267). Catalysed by 1-deoxy-D-xylulose-5-phosphate reductoisomerase: dxr (P8A24_05930).
Step 3: 2-C-Methyl-D-erythritol 4-phosphate <=> 4-(Cytidine 5'-diphospho)-2-C-methyl-D-erythritol. 2-C-Methyl-D-erythritol 4-phosphate + CTP <=> 4-(Cytidine 5'-diphospho)-2-C-methyl-D-erythritol + Diphosphate (R05633, EC 2.7.7.60). Catalysed by 2-C-methyl-D-erythritol 4-phosphate cytidylyltransferase: P8A24_00995.
Step 4: 4-(Cytidine 5'-diphospho)-2-C-methyl-D-erythritol <=> 2-Phospho-4-(cytidine 5'-diphospho)-2-C-methyl-D-erythritol. 4-(Cytidine 5'-diphospho)-2-C-methyl-D-erythritol + ATP <=> 2-Phospho-4-(cytidine 5'-diphospho)-2-C-methyl-D-erythritol + ADP (R05634, EC 2.7.1.148). Catalysed by 4-diphosphocytidyl-2-C-methyl-D-erythritol kinase: P8A24_01485.
Step 5: 2-Phospho-4-(cytidine 5'-diphospho)-2-C-methyl-D-erythritol <=> 2-C-Methyl-D-erythritol 2,4-cyclodiphosphate. 2-Phospho-4-(cytidine 5'-diphospho)-2-C-methyl-D-erythritol <=> 2-C-Methyl-D-erythritol 2,4-cyclodiphosphate + CMP (R05637, EC 4.6.1.12). Catalysed by 2-C-methyl-D-erythritol 2,4-cyclodiphosphate synthase: ispF (P8A24_01000).
Step 6: 2-C-Methyl-D-erythritol 2,4-cyclodiphosphate <=> 1-Hydroxy-2-methyl-2-butenyl 4-diphosphate. 2-C-Methyl-D-erythritol 2,4-cyclodiphosphate + 2 Reduced ferredoxin <=> 1-Hydroxy-2-methyl-2-butenyl 4-diphosphate + H2O + 2 Oxidized ferredoxin (R08689, EC 1.17.7.1). Catalysed by (E)-4-hydroxy-3-methylbut-2-enyl-diphosphate synthase: ispG (P8A24_05920). Alternatively: 1-Hydroxy-2-methyl-2-butenyl 4-diphosphate + H2O + Oxidized flavodoxin <=> 2-C-Methyl-D-erythritol 2,4-cyclodiphosphate + Reduced flavodoxin (R10859, EC 1.17.7.3). Catalysed by (E)-4-hydroxy-3-methylbut-2-enyl-diphosphate synthase: ispG.
Step 7: 1-Hydroxy-2-methyl-2-butenyl 4-diphosphate <=> Isopentenyl diphosphate. 1-Hydroxy-2-methyl-2-butenyl 4-diphosphate + 2 Reduced ferredoxin + 2 H+ <=> Isopentenyl diphosphate + 2 Oxidized ferredoxin + H2O (R05884, EC 1.17.7.4). Catalysed by 4-hydroxy-3-methylbut-2-en-1-yl diphosphate reductase: P8A24_01745.
Step 8: Isopentenyl diphosphate <=> Dimethylallyl diphosphate. Reaction R01123. No gene is listed for this step.

Reaction sequence 4 (genes listed for only part of it)
Step 1: Chorismate <=> Isochorismate (R01717, EC 5.4.4.2). Catalysed by menaquinone-specific isochorismate synthase: P8A24_07215.
Step 2: Isochorismate <=> 2-Succinyl-5-enolpyruvyl-6-hydroxy-3-cyclohexene-1-carboxylate. Isochorismate + 2-Oxoglutarate <=> 2-Succinyl-5-enolpyruvyl-6-hydroxy-3-cyclohexene-1-carboxylate + CO2 (R08165, EC 2.2.1.9). Catalysed by 2-succinyl-5-enolpyruvyl-6-hydroxy-3-cyclohexene-1-carboxylate synthase: menD (P8A24_07225).
Step 3: 2-Succinyl-5-enolpyruvyl-6-hydroxy-3-cyclohexene-1-carboxylate <=> (1R,6R)-6-Hydroxy-2-succinylcyclohexa-2,4-diene-1-carboxylate. Reaction R08166. No gene is listed for this step.
Step 4: (1R,6R)-6-Hydroxy-2-succinylcyclohexa-2,4-diene-1-carboxylate <=> 2-Succinylbenzoate. 2-Succinylbenzoate + H2O <=> (1R,6R)-6-Hydroxy-2-succinylcyclohexa-2,4-diene-1-carboxylate (R04031, EC 4.2.1.113). Catalysed by o-succinylbenzoate synthase: P8A24_07230.
Step 5: 2-Succinylbenzoate <=> 2-Succinylbenzoyl-CoA. ATP + 2-Succinylbenzoate + CoA <=> AMP + Diphosphate + 2-Succinylbenzoyl-CoA (R04030, EC 6.2.1.26). Catalysed by o-succinylbenzoate---CoA ligase: P8A24_07240.
Step 6: 2-Succinylbenzoyl-CoA <=> 1,4-Dihydroxy-2-naphthoyl-CoA. 2-Succinylbenzoyl-CoA <=> 1,4-Dihydroxy-2-naphthoyl-CoA + H2O (R07263, EC 4.1.3.36). Catalysed by naphthoate synthase: P8A24_07235.
Step 7: 1,4-Dihydroxy-2-naphthoyl-CoA <=> 1,4-Dihydroxy-2-naphthoate. Reaction R07262. No gene is listed for this step.
Step 8: 1,4-Dihydroxy-2-naphthoate + all-trans-Polyprenyl diphosphate <=> Demethylmenaquinol. all-trans-Polyprenyl diphosphate + 1,4-Dihydroxy-2-naphthoate <=> Demethylmenaquinol + Diphosphate + CO2 (R10757, EC 2.5.1.74). Catalysed by 1,4-dihydroxy-2-naphthoate polyprenyltransferase: P8A24_07245.
Step 9: Demethylmenaquinol <=> Menaquinol. Demethylmenaquinol + S-Adenosyl-L-methionine <=> Menaquinol + S-Adenosyl-L-homocysteine (R09736, EC 2.1.1.163). Catalysed by demethylmenaquinone methyltransferase / 2-methoxy-6-polyprenyl-1,4-benzoquinol methylase: P8A24_07210.

Reaction sequence 5 (genes listed for only part of it)
Step 1: Phosphoenolpyruvate + D-Erythrose 4-phosphate <=> 2-Dehydro-3-deoxy-D-arabino-heptonate 7-phosphate. Phosphoenolpyruvate + D-Erythrose 4-phosphate + H2O <=> 2-Dehydro-3-deoxy-D-arabino-heptonate 7-phosphate + Orthophosphate (R01826, EC 2.5.1.54). Catalysed by 3-deoxy-7-phosphoheptulonate synthase: P8A24_05245.
Step 2: 2-Dehydro-3-deoxy-D-arabino-heptonate 7-phosphate <=> 3-Dehydroquinate. 2-Dehydro-3-deoxy-D-arabino-heptonate 7-phosphate <=> 3-Dehydroquinate + Orthophosphate (R03083, EC 4.2.3.4). Catalysed by shikimate kinase / 3-dehydroquinate synthase: aroB (P8A24_04790).
Step 3: 3-Dehydroquinate <=> 3-Dehydroshikimate. 3-Dehydroquinate <=> 3-Dehydroshikimate + H2O (R03084, EC 4.2.1.10). Catalysed by 3-dehydroquinate dehydratase I: P8A24_00790, P8A24_06595.
Step 4: 3-Dehydroshikimate <=> Shikimate. Reaction R02413. No gene is listed for this step.
Step 5: Shikimate <=> Shikimate 3-phosphate. ATP + Shikimate <=> ADP + Shikimate 3-phosphate (R02412, EC 2.7.1.71). Catalysed by shikimate kinase: P8A24_04785; shikimate kinase / 3-dehydroquinate synthase: aroB.
Step 6: Shikimate 3-phosphate <=> 5-O-(1-Carboxyvinyl)-3-phosphoshikimate. Phosphoenolpyruvate + Shikimate 3-phosphate <=> Orthophosphate + 5-O-(1-Carboxyvinyl)-3-phosphoshikimate (R03460, EC 2.5.1.19). Catalysed by 3-phosphoshikimate 1-carboxyvinyltransferase: aroA (P8A24_07060).
Step 7: 5-O-(1-Carboxyvinyl)-3-phosphoshikimate <=> Chorismate. 5-O-(1-Carboxyvinyl)-3-phosphoshikimate <=> Chorismate + Orthophosphate (R01714, EC 4.2.3.5). Catalysed by chorismate synthase: aroC (P8A24_04795).

Reaction sequence 6 (genes listed for only part of it)
Step 1: D-Glucose 1-phosphate <=> ADP-glucose. ATP + D-Glucose 1-phosphate <=> Diphosphate + ADP-glucose (R00948, EC 2.7.7.27). Catalysed by glucose-1-phosphate adenylyltransferase: glgC (P8A24_04340).
Step 2: ADP-glucose <=> Amylose. Reaction R02421. No gene is listed for this step.
Step 3: Amylose <=> Starch (R02110, EC 2.4.1.18). Catalysed by 1,4-alpha-glucan branching enzyme: glgB (P8A24_06830).
Step 4: Starch <=> Maltodextrin. Starch + n H2O <=> (n+1) Maltodextrin (R11261, EC 3.2.1.68). Catalysed by isoamylase: glgX (P8A24_05080), glgX (P8A24_06780).
Step 5: Maltodextrin <=> 1-alpha-D-[(1->4)-alpha-D-Glucosyl](n-1)-alpha-D-glucopyranoside (R01824, EC 5.4.99.15). Catalysed by (1->4)-alpha-D-glucan 1-alpha-D-glucosylmutase: treY (P8A24_05085).
Step 6: 1-alpha-D-[(1->4)-alpha-D-Glucosyl](n-1)-alpha-D-glucopyranoside <=> alpha,alpha-Trehalose. 1-alpha-D-[(1->4)-alpha-D-Glucosyl](n-1)-alpha-D-glucopyranoside + H2O <=> alpha,alpha-Trehalose + Maltodextrin (R11256, EC 3.2.1.141). Catalysed by maltooligosyltrehalose trehalohydrolase: treZ (P8A24_05090).

Reaction sequence 7 (genes listed for only part of it)
Step 1: L-Valine <=> 3-Methyl-2-oxobutanoic acid. L-Valine + 2-Oxoglutarate <=> 3-Methyl-2-oxobutanoic acid + L-Glutamate (R01214, EC 2.6.1.42). Catalysed by branched-chain amino acid aminotransferase: P8A24_06370.
Step 2: 3-Methyl-2-oxobutanoic acid <=> 2-Dehydropantoate. 5,10-Methylenetetrahydrofolate + 3-Methyl-2-oxobutanoic acid + H2O <=> Tetrahydrofolate + 2-Dehydropantoate (R01226, EC 2.1.2.11). Catalysed by 3-methyl-2-oxobutanoate hydroxymethyltransferase: panB (P8A24_05350).
Step 3: 2-Dehydropantoate <=> (R)-Pantoate. Reaction R02472. No gene is listed for this step.
Step 4: New starting compound: L-Aspartate <=> beta-Alanine. L-Aspartate <=> beta-Alanine + CO2 (R00489, EC 4.1.1.11). Catalysed by aspartate 1-decarboxylase: P8A24_07410.
Step 5: (R)-Pantoate + beta-Alanine <=> Pantothenate. ATP + (R)-Pantoate + beta-Alanine <=> AMP + Diphosphate + Pantothenate (R02473, EC 6.3.2.1). Catalysed by pantoate--beta-alanine ligase: panC (P8A24_07415).

Reaction sequence 8 (genes listed for only part of it)
Step 1: Ammonia <=> L-Glutamine. ATP + L-Glutamate + Ammonia <=> ADP + Orthophosphate + L-Glutamine (R00253, EC 6.3.1.2). Catalysed by glutamine synthetase: glnA (P8A24_05330), P8A24_05345.
Step 2: L-Glutamine <=> Carbamoyl phosphate. 2 ATP + L-Glutamine + HCO3- + H2O <=> 2 ADP + Orthophosphate + L-Glutamate + Carbamoyl phosphate (R00575, EC 6.3.5.5). Catalysed by carbamoyl-phosphate synthase large subunit: carB (P8A24_07975).
Step 3: Carbamoyl phosphate <=> L-Citrulline. Reaction R01398. No gene is listed for this step.
Step 4: L-Citrulline <=> N-(L-Arginino)succinate. ATP + L-Citrulline + L-Aspartate <=> AMP + Diphosphate + N-(L-Arginino)succinate (R01954, EC 6.3.4.5). Catalysed by argininosuccinate synthase: P8A24_03160.
Step 5: N-(L-Arginino)succinate <=> L-Arginine. N-(L-Arginino)succinate <=> Fumarate + L-Arginine (R01086, EC 4.3.2.1). Catalysed by argininosuccinate lyase: argH (P8A24_03155).
Step 6: L-Arginine <=> CO2 + Ammonia. Reaction R13308. No gene is listed for this step.

Reaction sequence 9
Step 1: Dimethylallyl diphosphate + Isopentenyl diphosphate <=> Geranyl diphosphate. Dimethylallyl diphosphate + Isopentenyl diphosphate <=> Diphosphate + Geranyl diphosphate (R01658, EC 2.5.1.1). Catalysed by geranylgeranyl diphosphate synthase, type I: P8A24_05220.
Step 2: Geranyl diphosphate + Isopentenyl diphosphate <=> trans,trans-Farnesyl diphosphate. Geranyl diphosphate + Isopentenyl diphosphate <=> Diphosphate + trans,trans-Farnesyl diphosphate (R02003, EC 2.5.1.10). Catalysed by geranylgeranyl diphosphate synthase, type I: P8A24_05220.
Step 3: trans,trans-Farnesyl diphosphate + Isopentenyl diphosphate <=> Geranylgeranyl diphosphate. trans,trans-Farnesyl diphosphate + Isopentenyl diphosphate <=> Diphosphate + Geranylgeranyl diphosphate (R02061, EC 2.5.1.29). Catalysed by geranylgeranyl diphosphate synthase, type I: P8A24_05220.

Further reactions
* (S)-3-Methyl-2-oxopentanoic acid <=> L-Isoleucine. L-Isoleucine + 2-Oxoglutarate <=> (S)-3-Methyl-2-oxopentanoic acid + L-Glutamate (R02199, EC 2.6.1.42). Catalysed by branched-chain amino acid aminotransferase: P8A24_06370.
* Glyoxylate + L-Glutamate <=> 2-Oxoglutarate + Glycine. Glycine + 2-Oxoglutarate <=> Glyoxylate + L-Glutamate (R00372, EC 2.6.1.-). Catalysed by 2-aminoadipate transaminase: P8A24_08810.
* Glycine <=> L-Serine. 5,10-Methylenetetrahydrofolate + Glycine + H2O <=> Tetrahydrofolate + L-Serine (R00945, EC 2.1.2.1). Catalysed by glycine hydroxymethyltransferase: glyA (P8A24_02755).
* Glycine <=> Ammonia. Glycine + Tetrahydrofolate + NAD+ <=> 5,10-Methylenetetrahydrofolate + Ammonia + CO2 + NADH + H+ (R01221, EC 1.4.1.27). Catalysed by dihydrolipoyl dehydrogenase: lpdA (P8A24_05305).
* Riboflavin <=> FMN. ATP + Riboflavin <=> ADP + FMN (R00549, EC 2.7.1.26). Catalysed by riboflavin kinase / FMN adenylyltransferase: P8A24_05855.
* FMN <=> FAD. ATP + FMN <=> Diphosphate + FAD (R00161, EC 2.7.7.2). Catalysed by riboflavin kinase / FMN adenylyltransferase: P8A24_05855.
* 2-Methoxy-6-all-trans-polyprenyl-1,4-benzoquinol <=> 5-Methoxy-2-methyl-3-(all-trans-polyprenyl)benzene-1,4-diol. S-Adenosyl-L-methionine + 2-Methoxy-6-all-trans-polyprenyl-1,4-benzoquinol <=> S-Adenosyl-L-homocysteine + 5-Methoxy-2-methyl-3-(all-trans-polyprenyl)benzene-1,4-diol (R09737, EC 2.1.1.201). Catalysed by demethylmenaquinone methyltransferase / 2-methoxy-6-polyprenyl-1,4-benzoquinol methylase: P8A24_07210.
* D-Fructose 6-phosphate <=> D-Mannose 6-phosphate. D-Mannose 6-phosphate <=> D-Fructose 6-phosphate (R00772, EC 5.3.1.8). Catalysed by mannose-6-phosphate isomerase: manA (P8A24_01250).
* D-Mannose 6-phosphate <=> D-Mannose 1-phosphate (R01818, EC 5.4.2.8). Catalysed by phosphomannomutase: P8A24_02820.
* D-Mannose 1-phosphate <=> GDP-mannose. GTP + D-Mannose 1-phosphate <=> Diphosphate + GDP-mannose (R00885, EC 2.7.7.13). Catalysed by mannose-1-phosphate guanylyltransferase: P8A24_02775.
* L-Methionine <=> S-Adenosyl-L-methionine. Orthophosphate + Diphosphate + S-Adenosyl-L-methionine <=> ATP + L-Methionine + H2O (R00177, EC 2.5.1.6). Catalysed by S-adenosylmethionine synthetase: metK (P8A24_04750).
* L-Aspartate 4-semialdehyde <=> (2S,4S)-4-Hydroxy-2,3,4,5-tetrahydrodipicolinate. L-Aspartate 4-semialdehyde + Pyruvate <=> (2S,4S)-4-Hydroxy-2,3,4,5-tetrahydrodipicolinate + H2O (R10147, EC 4.3.3.7). Catalysed by 4-hydroxy-tetrahydrodipicolinate synthase: P8A24_08165.
* L-Homoserine <=> O-Phospho-L-homoserine. ATP + L-Homoserine <=> ADP + O-Phospho-L-homoserine (R01771, EC 2.7.1.39). Catalysed by homoserine kinase: P8A24_06980.
* Phenylpyruvate <=> L-Phenylalanine. L-Phenylalanine + 2-Oxoglutarate <=> Phenylpyruvate + L-Glutamate (R00694, EC 2.6.1.1). Catalysed by aspartate aminotransferase: P8A24_02290.
* Fe-coproporphyrin III <=> Heme. Fe-coproporphyrin III + 2 Hydrogen peroxide <=> Heme + 2 CO2 + 4 H2O (R11522, EC 1.3.98.5). Catalysed by hydrogen peroxide-dependent heme synthase: P8A24_00340.
* trans,trans-Farnesyl diphosphate <=> di-trans,poly-cis-Undecaprenyl diphosphate. trans,trans-Farnesyl diphosphate + 8 Isopentenyl diphosphate <=> di-trans,poly-cis-Undecaprenyl diphosphate + 8 Diphosphate (R06447, EC 2.5.1.31). Catalysed by undecaprenyl diphosphate synthase: uppS (P8A24_04150).
* Acetyl-CoA <=> Malonyl-CoA. ATP + Acetyl-CoA + HCO3- <=> ADP + Orthophosphate + Malonyl-CoA (R00742, EC 6.4.1.2). Catalysed by acetyl-CoA/propionyl-CoA/long-chain acyl-CoA carboxylase, biotin carboxylase, biotin carboxyl carrier protein: P8A24_02730.
* CoA <=> Pantetheine 4'-phosphate. CoA + H2O <=> Pantetheine 4'-phosphate + Adenosine 3',5'-bisphosphate (R10747, EC 3.6.1.77). Catalysed by coenzyme A diphosphatase: P8A24_07905.
* Malonyl-CoA <=> Dodecanoyl-[acyl-carrier protein]. Malonyl-CoA + Acetyl-CoA <=> Dodecanoyl-[acyl-carrier protein] (R11671). Catalysed by 3-oxoacyl-[acyl-carrier protein] reductase: P8A24_01570.
* L-Aspartate <=> Oxaloacetate. L-Aspartate + 2-Oxoglutarate <=> Oxaloacetate + L-Glutamate (R00355, EC 2.6.1.1). Catalysed by aspartate aminotransferase: P8A24_02290.
* Phosphoenolpyruvate + Glycerone <=> Pyruvate + Glycerone phosphate (R01012, EC 2.7.1.121). Catalysed by phosphoenolpyruvate---glycerone phosphotransferase subunit DhaK: dhaK (P8A24_01940).
* Pyruvate <=> Phosphoenolpyruvate. ATP + Pyruvate <=> ADP + Phosphoenolpyruvate (R00200, EC 2.7.1.40). Catalysed by pyruvate kinase: pyk (P8A24_04485).
* Pyruvate <=> Acetyl-CoA. Pyruvate + CoA + NAD+ <=> Acetyl-CoA + CO2 + NADH + H+ (R00209, EC 1.2.1.104). Catalysed by pyruvate dehydrogenase E1 component: aceE (P8A24_05415); dihydrolipoyl dehydrogenase: lpdA; pyruvate dehydrogenase E2 component (dihydrolipoyllysine-residue acetyltransferase): sucB (P8A24_05310).
* Sinapyl alcohol <=> Syringyl lignin (R03919, EC 1.11.1.21). Catalysed by catalase-peroxidase: katG (P8A24_08550).
* L-Tyrosine <=> 3-(4-Hydroxyphenyl)pyruvate. L-Tyrosine + 2-Oxoglutarate <=> 3-(4-Hydroxyphenyl)pyruvate + L-Glutamate (R00734, EC 2.6.1.1). Catalysed by aspartate aminotransferase: P8A24_02290.
* Coniferyl alcohol <=> Guaiacyl lignin (R02596, EC 1.11.1.21). Catalysed by catalase-peroxidase: katG.
* 4-Coumaryl alcohol <=> p-Hydroxyphenyl lignin (R04007, EC 1.11.1.21). Catalysed by catalase-peroxidase: katG.
* Isopentenyl diphosphate + Geranyl diphosphate <=> 2-cis,6-trans-Farnesyl diphosphate. Geranyl diphosphate + Isopentenyl diphosphate <=> 2-cis,6-trans-Farnesyl diphosphate + Diphosphate (R08528, EC 2.5.1.68). Catalysed by short-chain Z-isoprenyl diphosphate synthase: P8A24_01725.
* Dimethylallyl diphosphate <=> tRNA containing 6-isopentenyladenosine. Dimethylallyl diphosphate + tRNA adenine <=> Diphosphate + tRNA containing 6-isopentenyladenosine (R01122, EC 2.5.1.75). Catalysed by tRNA dimethylallyltransferase: miaA (P8A24_05740).
* Dimethylallyl diphosphate <=> 1-Hydroxy-2-methyl-2-butenyl 4-diphosphate. Dimethylallyl diphosphate + 2 Oxidized ferredoxin + H2O <=> 1-Hydroxy-2-methyl-2-butenyl 4-diphosphate + 2 Reduced ferredoxin + 2 H+ (R08210, EC 1.17.7.4). Catalysed by 4-hydroxy-3-methylbut-2-en-1-yl diphosphate reductase: P8A24_01745.
* Menaquinone <=> Menaquinol. Menaquinone + H+ + NADH <=> Menaquinol + NAD+ (R02964, EC 1.6.5.2). Catalysed by NAD(P)H dehydrogenase (quinone): P8A24_01880.
* Phylloquinol <=> Phylloquinone. Phylloquinone + NADH + H+ <=> Phylloquinol + NAD+ (R03816, EC 1.6.5.2). Catalysed by NAD(P)H dehydrogenase (quinone): P8A24_01880.
* 2-Oxoglutarate <=> Succinyl-CoA. 2-Oxoglutarate + CoA + NAD+ <=> Succinyl-CoA + CO2 + NADH + H+ (R08549, EC 1.2.1.105). Catalysed by dihydrolipoyl dehydrogenase: lpdA.
* L-Glutamate <=> L-Glutamyl 5-phosphate. ATP + L-Glutamate <=> ADP + L-Glutamyl 5-phosphate (R00239, EC 2.7.2.11). Catalysed by glutamate 5-kinase: proB (P8A24_03690).
* Uroporphyrinogen I <=> Coproporphyrinogen I. Uroporphyrinogen I <=> Coproporphyrinogen I + 4 CO2 (R04972, EC 4.1.1.37). Catalysed by uroporphyrinogen decarboxylase: hemE.
* Coproporphyrinogen III <=> Coproporphyrin III. Coproporphyrinogen III + 3 Oxygen <=> Coproporphyrin III + 3 Hydrogen peroxide (R04178, EC 1.3.3.15). Catalysed by protoporphyrinogen/coproporphyrinogen III oxidase: P8A24_00360.
* Heme <=> Biliverdin. Heme + 6 Reduced ferredoxin + 3 Oxygen + 6 H+ <=> Biliverdin + Fe2+ + CO + 6 Oxidized ferredoxin + 3 H2O (R11579, EC 1.14.15.20). Catalysed by heme oxygenase (biliverdin-producing, ferredoxin): P8A24_01820.
* 3-Phospho-D-glycerate <=> 3-Phospho-D-glyceroyl phosphate. ATP + 3-Phospho-D-glycerate <=> ADP + 3-Phospho-D-glyceroyl phosphate (R01512, EC 2.7.2.3). Catalysed by phosphoglycerate kinase: P8A24_04565.
* L-Serine <=> Pyruvate. L-Serine <=> Pyruvate + Ammonia (R00220, EC 4.3.1.17). Catalysed by L-serine dehydratase: P8A24_04980.
* 2-Oxo-5-methylthiopentanoic acid <=> Homomethionine. 2-Oxo-5-methylthiopentanoic acid + L-Amino acid <=> Homomethionine + 2-Oxo acid (R08622, EC 2.6.1.-). Catalysed by branched-chain amino acid aminotransferase: P8A24_06370.
* L-Homocysteine <=> L-Methionine. 5-Methyltetrahydropteroyltri-L-glutamate + L-Homocysteine <=> Tetrahydropteroyltri-L-glutamate + L-Methionine (R04405, EC 2.1.1.14). Catalysed by 5-methyltetrahydropteroyltriglutamate--homocysteine methyltransferase: P8A24_03190.
* 2-Phospho-D-glycerate <=> Phosphoenolpyruvate. 2-Phospho-D-glycerate <=> Phosphoenolpyruvate + H2O (R00658, EC 4.2.1.11). Catalysed by enolase 1/2/3: eno (P8A24_01640).
* 2-Phospho-D-glycerate <=> 3-Phospho-D-glycerate (R01518, EC 5.4.2.11). Catalysed by 2,3-bisphosphoglycerate-dependent phosphoglycerate mutase: P8A24_00970.
* Ammonia <=> L-Glutamine. L-Glutamine + H2O <=> L-Glutamate + Ammonia (R00256, EC 6.3.5.5). Catalysed by carbamoyl-phosphate synthase large subunit: carB.
* L-Proline <=> (S)-1-Pyrroline-5-carboxylate. L-Proline + NAD+ <=> (S)-1-Pyrroline-5-carboxylate + NADH + H+ (R01248, EC 1.5.1.2). Catalysed by pyrroline-5-carboxylate reductase: proC (P8A24_06130).
* L-Proline <=> (S)-1-Pyrroline-5-carboxylate. L-Proline + NADP+ <=> (S)-1-Pyrroline-5-carboxylate + NADPH + H+ (R01251, EC 1.5.1.2). Catalysed by pyrroline-5-carboxylate reductase: proC.
* ATP + Glycerol <=> ADP + sn-Glycerol 3-phosphate (R00847, EC 2.7.1.30). Catalysed by glycerol kinase: glpK (P8A24_07360).
* Links sn-Glycerol 3-phosphate and Glycerol. sn-Glycerol 3-phosphate + H2O <=> Glycerol + Orthophosphate (R00841, EC 3.1.3.21). Catalysed by glycerol-1-phosphatase: P8A24_04235.
* Phosphatidate <=> CDP-diacylglycerol. CTP + Phosphatidate <=> Diphosphate + CDP-diacylglycerol (R01799, EC 2.7.7.41). Catalysed by phosphatidate cytidylyltransferase: P8A24_05945.
* CDP-diacylglycerol <=> Phosphatidylcholine. CDP-diacylglycerol + Choline <=> CMP + Phosphatidylcholine (R05794, EC 2.7.8.24). Catalysed by phosphatidylcholine synthase: P8A24_01925.
* Phosphatidate <=> 1-Acyl-sn-glycerol 3-phosphate. Phosphatidate + CoA <=> 1-Acyl-sn-glycerol 3-phosphate + Acyl-CoA (R02241, EC 2.3.1.51). Catalysed by 1-acyl-sn-glycerol-3-phosphate acyltransferase: P8A24_01210.
* ADP <=> ATP. ATP + NDP <=> ADP + Nucleoside triphosphate (R00331, EC 2.7.4.6). Catalysed by nucleoside-diphosphate kinase: ndk (P8A24_06090).
* L-Glutamate 5-semialdehyde <=> L-Glutamyl 5-phosphate. L-Glutamate 5-semialdehyde + Orthophosphate + NADP+ <=> L-Glutamyl 5-phosphate + NADPH + H+ (R03313, EC 1.2.1.41). Catalysed by glutamate-5-semialdehyde dehydrogenase: P8A24_03705.
* sn-Glycerol 3-phosphate <=> Glycerone phosphate. sn-Glycerol 3-phosphate + FAD <=> Glycerone phosphate + FADH2 (R00848, EC 1.1.5.3). Catalysed by glycerol-3-phosphate dehydrogenase: glpA (P8A24_07330); glycerol-3-phosphate dehydrogenase subunit B: glpB (P8A24_07335); glycerol-3-phosphate dehydrogenase subunit C: P8A24_07340.
* D-Ribulose 5-phosphate <=> D-Xylulose 5-phosphate (R01529, EC 5.1.3.1). Catalysed by ribulose-phosphate 3-epimerase: rpe (P8A24_04730).
* 2-Polyprenyl-6-methoxy-1,4-benzoquinone <=> 2-Polyprenyl-3-methyl-6-methoxy-1,4-benzoquinone. 2-Polyprenyl-6-methoxy-1,4-benzoquinone + S-Adenosyl-L-methionine <=> 2-Polyprenyl-3-methyl-6-methoxy-1,4-benzoquinone + S-Adenosyl-L-homocysteine (R08774). Catalysed by demethylmenaquinone methyltransferase / 2-methoxy-6-polyprenyl-1,4-benzoquinol methylase: P8A24_07210.
* D-Fructose 6-phosphate <=> D-Fructose 1,6-bisphosphate. ATP + D-Fructose 6-phosphate <=> ADP + D-Fructose 1,6-bisphosphate (R00756, EC 2.7.1.11). Catalysed by 6-phosphofructokinase 1: P8A24_02690.
* D-Fructose 1,6-bisphosphate <=> Glycerone phosphate + D-Glyceraldehyde 3-phosphate (R01068, EC 4.1.2.13). Catalysed by fructose-bisphosphate aldolase, class II: fbaA (P8A24_07765).
* D-Glyceraldehyde 3-phosphate <=> Glycerone phosphate (R01015, EC 5.3.1.1). Catalysed by triosephosphate isomerase (TIM): tpiA (P8A24_04570).
* D-Glyceraldehyde 3-phosphate <=> 3-Phospho-D-glyceroyl phosphate. D-Glyceraldehyde 3-phosphate + Orthophosphate + NAD+ <=> 3-Phospho-D-glyceroyl phosphate + NADH + H+ (R01061, EC 1.2.1.12). Catalysed by glyceraldehyde 3-phosphate dehydrogenase (phosphorylating): gap (P8A24_00285), gap (P8A24_04560).
* D-Glyceraldehyde 3-phosphate + D-Fructose 6-phosphate <=> D-Erythrose 4-phosphate + D-Xylulose 5-phosphate. D-Fructose 6-phosphate + D-Glyceraldehyde 3-phosphate <=> D-Erythrose 4-phosphate + D-Xylulose 5-phosphate (R01067, EC 2.2.1.1). Catalysed by transketolase: tkt (P8A24_04590).
* D-Glyceraldehyde 3-phosphate + Sedoheptulose 7-phosphate <=> D-Xylulose 5-phosphate + D-Ribose 5-phosphate. Sedoheptulose 7-phosphate + D-Glyceraldehyde 3-phosphate <=> D-Ribose 5-phosphate + D-Xylulose 5-phosphate (R01641, EC 2.2.1.1). Catalysed by transketolase: tkt.
* D-Ribose 5-phosphate <=> 5-Phospho-alpha-D-ribose 1-diphosphate. ATP + D-Ribose 5-phosphate <=> AMP + 5-Phospho-alpha-D-ribose 1-diphosphate (R01049, EC 2.7.6.1). Catalysed by ribose-phosphate pyrophosphokinase: P8A24_01530.
* D-Ribose 5-phosphate <=> D-Ribulose 5-phosphate (R01056, EC 5.3.1.6). Catalysed by ribose 5-phosphate isomerase B: P8A24_06270.
* D-Fructose 6-phosphate <=> D-Fructose 1,6-bisphosphate. Diphosphate + D-Fructose 6-phosphate <=> Orthophosphate + D-Fructose 1,6-bisphosphate (R00764, EC 2.7.1.90). Catalysed by diphosphate-dependent phosphofructokinase: P8A24_05250.
* L-2-Aminoadipate <=> 2-Oxoadipate. L-2-Aminoadipate + 2-Oxoglutarate <=> 2-Oxoadipate + L-Glutamate (R01939, EC 2.6.1.39). Catalysed by 2-aminoadipate transaminase: P8A24_08810.
* 2-Oxoadipate <=> Glutaryl-CoA. 2-Oxoadipate + CoA + NAD+ <=> Glutaryl-CoA + CO2 + NADH + H+ (R01933, EC 1.2.1.-). Catalysed by dihydrolipoyl dehydrogenase: lpdA.
* Propanoyl-CoA <=> (S)-Methylmalonyl-CoA. ATP + Propanoyl-CoA + HCO3- <=> ADP + Orthophosphate + (S)-Methylmalonyl-CoA (R01859, EC 6.4.1.3). Catalysed by acetyl-CoA/propionyl-CoA/long-chain acyl-CoA carboxylase, biotin carboxylase, biotin carboxyl carrier protein: P8A24_02730.
* D-Glucose 1-phosphate <=> alpha-D-Glucose 6-phosphate (R00959, EC 5.4.2.2). Catalysed by phosphoglucomutase: pgm (P8A24_00745).
* alpha-D-Glucose 6-phosphate <=> beta-D-Glucose 6-phosphate (R02739, EC 5.3.1.9). Catalysed by glucose-6-phosphate isomerase: pgi (P8A24_02700).
* beta-D-Glucose 6-phosphate <=> D-Glucono-1,5-lactone 6-phosphate. beta-D-Glucose 6-phosphate + NADP+ <=> D-Glucono-1,5-lactone 6-phosphate + NADPH + H+ (R02736, EC 1.1.1.363, 1.1.1.49). Catalysed by glucose-6-phosphate 1-dehydrogenase: zwf (P8A24_04585).
* 6-Phospho-D-gluconate <=> D-Ribulose 5-phosphate. 6-Phospho-D-gluconate + NADP+ <=> D-Ribulose 5-phosphate + CO2 + NADPH + H+ (R01528, EC 1.1.1.44). Catalysed by 6-phosphogluconate dehydrogenase: gndA (P8A24_00735).
* 6-Phospho-D-gluconate <=> D-Ribulose 5-phosphate. 6-Phospho-D-gluconate + NAD+ <=> D-Ribulose 5-phosphate + CO2 + NADH + H+ (R10221, EC 1.1.1.343). Catalysed by 6-phosphogluconate dehydrogenase: gndA.
* beta-D-Glucose 6-phosphate <=> D-Glucono-1,5-lactone 6-phosphate. beta-D-Glucose 6-phosphate + NAD+ <=> D-Glucono-1,5-lactone 6-phosphate + NADH + H+ (R10907, EC 1.1.1.363). Catalysed by glucose-6-phosphate 1-dehydrogenase: zwf.
* alpha-D-Glucose 6-phosphate <=> beta-D-Fructose 6-phosphate (R02740, EC 5.3.1.9). Catalysed by glucose-6-phosphate isomerase: pgi.
* alpha-D-Glucose 6-phosphate <=> D-Fructose 6-phosphate (R13199, EC 5.3.1.9). Catalysed by glucose-6-phosphate isomerase: pgi.
* D-Glucose 1-phosphate <=> D-Glucose 6-phosphate (R08639, EC 5.4.2.2). Catalysed by phosphoglucomutase: pgm.
* D-Glucose 6-phosphate <=> D-Glucose. ATP + D-Glucose <=> ADP + D-Glucose 6-phosphate (R00299, EC 2.7.1.2). Catalysed by glucokinase: P8A24_07940, P8A24_08160.
* D-Glucose 6-phosphate <=> D-Fructose 6-phosphate (R00771, EC 5.3.1.9). Catalysed by glucose-6-phosphate isomerase: pgi.
* Starch <=> D-Glucose 1-phosphate. Starch + Orthophosphate <=> Amylose + D-Glucose 1-phosphate (R02111, EC 2.4.1.1). Catalysed by glycogen phosphorylase: P8A24_06810; 4-alpha-glucanotransferase: malQ (P8A24_06285); pullulanase: pulA (P8A24_06560), pulA (P8A24_06565).
* Starch <=> Maltose + Dextrin. Starch <=> Dextrin + Maltose (R02112, EC 3.2.1.1). Catalysed by maltose alpha-D-glucosyltransferase / alpha-amylase: treS (P8A24_06820).
* Maltodextrin <=> Maltose. Maltodextrin + H2O <=> Maltose (R11262, EC 3.2.1.1). Catalysed by maltose alpha-D-glucosyltransferase / alpha-amylase: treS.
* Fe-coproporphyrin III <=> Coproporphyrin III. Fe-coproporphyrin III + 2 H+ <=> Coproporphyrin III + Fe2+ (R11329, EC 4.99.1.9). Catalysed by protoporphyrin/coproporphyrin ferrochelatase: P8A24_00345.
* Aminofructose 6-phosphate <=> Iminoerythrose 4-phosphate. Aminofructose 6-phosphate + D-Ribose 5-phosphate <=> Iminoerythrose 4-phosphate + Sedoheptulose 7-phosphate (R06590, EC 2.2.1.1). Catalysed by transketolase: tkt.
* AMP <=> ADP. ATP + AMP <=> 2 ADP (R00127, EC 2.7.4.3). Catalysed by adenylate kinase: P8A24_02480.
* IMP <=> Xanthosine 5'-phosphate. IMP + NAD+ + H2O <=> Xanthosine 5'-phosphate + NADH + H+ (R01130, EC 1.1.1.205). Catalysed by IMP dehydrogenase: P8A24_02605, P8A24_02615.
* Xanthosine 5'-phosphate <=> Xanthosine. Xanthosine 5'-phosphate + H2O <=> Xanthosine + Orthophosphate (R02719, EC 3.1.3.5). Catalysed by 5'-nucleotidase: P8A24_00135, P8A24_01810, P8A24_08090; 5'-nucleotidase: P8A24_03940.
* Xanthosine <=> Xanthine. Xanthosine + Orthophosphate <=> Xanthine + alpha-D-Ribose 1-phosphate (R02297, EC 2.4.2.1). Catalysed by purine-nucleoside phosphorylase: P8A24_02825, P8A24_06500; purine-nucleoside phosphorylase: P8A24_03905.
* (S)-Lactate <=> Pyruvate. (S)-Lactate + NAD+ <=> Pyruvate + NADH + H+ (R00703, EC 1.1.1.27). Catalysed by L-lactate dehydrogenase: P8A24_03150, P8A24_03320.
* Ethanol <=> Acetaldehyde. Ethanol + NAD+ <=> Acetaldehyde + NADH + H+ (R00754, EC 1.1.1.1). Catalysed by acetaldehyde dehydrogenase / alcohol dehydrogenase: adhE (P8A24_00945); alcohol dehydrogenase, propanol-preferring: adhP (P8A24_07030).
* L-Leucine <=> 4-Methyl-2-oxopentanoate. L-Leucine + 2-Oxoglutarate <=> 4-Methyl-2-oxopentanoate + L-Glutamate (R01090, EC 2.6.1.42). Catalysed by branched-chain amino acid aminotransferase: P8A24_06370.
* alpha-D-Glucose <=> beta-D-Glucose (R01602, EC 5.1.3.3). Catalysed by aldose 1-epimerase: P8A24_03935.
* beta-D-Glucose <=> beta-D-Glucose 6-phosphate. ATP + beta-D-Glucose <=> ADP + beta-D-Glucose 6-phosphate (R01600, EC 2.7.1.2). Catalysed by glucokinase: P8A24_07940, P8A24_08160.
* beta-D-Glucose <=> beta-D-Glucose 6-phosphate. Polyphosphate + beta-D-Glucose <=> Polyphosphate + beta-D-Glucose 6-phosphate (R02187, EC 2.7.1.63). Catalysed by polyphosphate glucokinase: P8A24_02520, P8A24_05365.
* Apo-[acyl-carrier protein] <=> Acyl-carrier protein. CoA + Apo-[acyl-carrier protein] <=> Adenosine 3',5'-bisphosphate + Acyl-carrier protein (R01625, EC 2.7.8.7). Catalysed by holo-[acyl-carrier protein] synthase: P8A24_02745.
* alpha-D-Glucose <=> alpha-D-Glucose 6-phosphate. ATP + alpha-D-Glucose <=> ADP + alpha-D-Glucose 6-phosphate (R01786, EC 2.7.1.2). Catalysed by glucokinase: P8A24_07940, P8A24_08160.
* alpha-D-Glucose <=> alpha-D-Glucose 6-phosphate. Polyphosphate + alpha-D-Glucose <=> Polyphosphate + alpha-D-Glucose 6-phosphate (R02189, EC 2.7.1.63). Catalysed by polyphosphate glucokinase: P8A24_02520, P8A24_05365.
* Bilirubin beta-diglucuronide <=> D-Urobilinogen. Bilirubin beta-diglucuronide + 2 H2O + 3 Reduced acceptor <=> D-Urobilinogen + 2 D-Glucuronate + 3 Acceptor (R04979, EC 3.2.1.31). Catalysed by beta-glucuronidase: uidA (P8A24_02135).
* (R,R)-Butane-2,3-diol <=> (R)-Acetoin. (R,R)-Butane-2,3-diol + NAD+ <=> (R)-Acetoin + NADH + H+ (R02946, EC 1.1.1.4). Catalysed by (R,R)-butanediol dehydrogenase / meso-butanediol dehydrogenase / diacetyl reductase: P8A24_01870.
* 1-(5'-Phosphoribosyl)-5-amino-4-(N-succinocarboxamide)-imidazole <=> 1-(5'-Phosphoribosyl)-5-amino-4-imidazolecarboxamide. 1-(5'-Phosphoribosyl)-5-amino-4-(N-succinocarboxamide)-imidazole <=> Fumarate + 1-(5'-Phosphoribosyl)-5-amino-4-imidazolecarboxamide (R04559, EC 4.3.2.2). Catalysed by adenylosuccinate lyase: purB (P8A24_03175).
* 2-Octaprenyl-6-methoxy-1,4-benzoquinone <=> 2-Octaprenyl-3-methyl-6-methoxy-1,4-benzoquinone. 2-Octaprenyl-6-methoxy-1,4-benzoquinone + S-Adenosyl-L-methionine <=> 2-Octaprenyl-3-methyl-6-methoxy-1,4-benzoquinone + S-Adenosyl-L-homocysteine (R04990). Catalysed by demethylmenaquinone methyltransferase / 2-methoxy-6-polyprenyl-1,4-benzoquinol methylase: P8A24_07210.
* meso-2,3-Butanediol <=> (S)-Acetoin. meso-2,3-Butanediol + NAD+ <=> (S)-Acetoin + NADH + H+ (R10504, EC 1.1.1.-). Catalysed by (R,R)-butanediol dehydrogenase / meso-butanediol dehydrogenase / diacetyl reductase: P8A24_01870.
* Very-long-chain acyl-CoA <=> Very-long-chain alpha-carboxyacyl-CoA. ATP + Very-long-chain acyl-CoA + HCO3- <=> ADP + Orthophosphate + Very-long-chain alpha-carboxyacyl-CoA (R13256, EC 6.4.1.-). Catalysed by acetyl-CoA/propionyl-CoA/long-chain acyl-CoA carboxylase, biotin carboxylase, biotin carboxyl carrier protein: P8A24_02730.
* Links Sinigrin and Sinigrin-6-phosphate. Sinigrin + Protein N(pi)-phospho-L-histidine <=> Sinigrin-6-phosphate + Protein histidine (R13791, EC 2.7.1.-). Catalysed by beta-glucoside PTS system EIICBA component: P8A24_03245, P8A24_03250.
* UDP-glucose <=> D-Glucose 1-phosphate. UTP + D-Glucose 1-phosphate <=> Diphosphate + UDP-glucose (R00289, EC 2.7.7.9). Catalysed by UTP--glucose-1-phosphate uridylyltransferase: P8A24_08600.
* D-Fructose <=> D-Fructose 6-phosphate. ATP + D-Fructose <=> ADP + D-Fructose 6-phosphate (R00760, EC 2.7.1.4). Catalysed by fructokinase: P8A24_01730, P8A24_06645.
* Sucrose <=> D-Fructose. Sucrose + H2O <=> D-Fructose + D-Glucose (R00801, EC 3.2.1.20). Catalysed by alpha-glucosidase: P8A24_06865, P8A24_08470.
* Enzyme N6-(dihydrolipoyl)lysine + NAD+ <=> Enzyme N6-(lipoyl)lysine + NADH + H+ (R07618, EC 1.8.1.4). Catalysed by dihydrolipoyl dehydrogenase: lpdA.

Other genes on the map
* ppdK (P8A24_07525): pyruvate, phosphate dikinase [K01006; EC 2.7.9.1]

Name of this pathway: Biosynthesis of secondary metabolites - Arcanobacterium wilhelmae
KEGG pathway awl01110
Class: Pathway map

Modules complete in this genome
* Cysteine biosynthesis, serine => cysteine (M00021)

Related pathways
* Glycolysis / Gluconeogenesis; Citrate cycle (TCA cycle); Pentose phosphate pathway; Ubiquinone and other terpenoid-quinone biosynthesis; Arginine biosynthesis; Purine metabolism; Alanine, aspartate and glutamate metabolism; Glycine, serine and threonine metabolism; Cysteine and methionine metabolism; Valine, leucine and isoleucine degradation; Valine, leucine and isoleucine biosynthesis; Lysine biosynthesis; Carbapenem biosynthesis; Tryptophan metabolism; Phenylalanine, tyrosine and tryptophan biosynthesis; Starch and sucrose metabolism; Streptomycin biosynthesis; Glycerophospholipid metabolism; Glyoxylate and dicarboxylate metabolism; Butanoate metabolism; Riboflavin metabolism; Pantothenate and CoA biosynthesis; Porphyrin metabolism; Terpenoid backbone biosynthesis
